397_or_mb1_mdr_rdr_dp_mb2_lib_bz_fix (JorgeAEP/JorgeEspejel_MasterThesis): Phenylalanine metabolism
Organism: an organism or community that the file does not name
3 reactions and 4 genes.
The model file names no subsystems; reactions are grouped by the subsystem or pathway that their identifiers have in BiGG, VMH, KEGG or MetaCyc, so a group may be only a fragment of its pathway.

- H2O + O2 + Phenethylamine → Hydrogen peroxide + Ammonium + Phenylacetaldehyde in the cytosol. Phenethylamine oxidase (EC 1.4.3.21, 1.4.3.22, 1.4.3.4, 1.4.3.6), no gene assigned. Rhea 25265, 25266; KEGG R02613; MetaNetX MNXR102461.
- FAD + H2O + D-phenylalanine → FADH2 + Ammonium + Phenylpyruvate in the cytosol. D Amino acid dehydrogenase  phe D, encoded by NHOLFE_00957 or NHOLFE_01188 or NHOLFE_05942.
- O2 + Phenylpyruvate → 2-Hydroxyphenylacetate + CO2 in the cytosol. Phenylpyruvate:oxygen oxidoreductase (hydroxylating,decarboxylating) (EC 1.13.11.27), encoded by NHOLFE_04363. Rhea 31107, 31108; KEGG R01372; MetaNetX MNXR126511.